Pathway: Metabolic pathways - Acinetobacter baumannii MDR-TJ (part 4 of 8)
KEGG pathway abr01100
Organism: Acinetobacter baumannii MDR-TJ (Prokaryotes > Bacteria > other Gammaproteobacteria > Acinetobacter)
Projected from a reference pathway through KEGG orthologs, so not all of it need apply to this organism.

## Betaine biosynthesis, choline => betaine (module M00555, complete in this genome)
2. Betaine aldehyde <=> Betaine. Betaine aldehyde + NAD+ + H2O <=> Betaine + NADH + 2 H+ (R02565, EC 1.2.1.8). Catalysed by betaine-aldehyde dehydrogenase: ABTJ_02592, ABTJ_02883. Alternatively: Betaine aldehyde + NADP+ + H2O <=> Betaine + NADPH + 2 H+ (R02566, EC 1.2.1.8). Catalysed by betaine-aldehyde dehydrogenase: ABTJ_02592, ABTJ_02883.

## Phosphatidylethanolamine (PE) biosynthesis, PA => PS => PE (module M00093, complete in this genome)
1. Phosphatidate <=> CDP-diacylglycerol. CTP + Phosphatidate <=> Diphosphate + CDP-diacylglycerol (R01799, EC 2.7.7.41). Catalysed by phosphatidate cytidylyltransferase: ABTJ_01615.
2. CDP-diacylglycerol <=> Phosphatidylserine. CDP-diacylglycerol + L-Serine <=> CMP + Phosphatidylserine (R01800, EC 2.7.8.8). Catalysed by CDP-diacylglycerol---serine O-phosphatidyltransferase: ABTJ_00477.
3. Phosphatidylserine <=> Phosphatidylethanolamine. Phosphatidylserine <=> Phosphatidylethanolamine + CO2 (R02055, EC 4.1.1.65). Catalysed by phosphatidylserine decarboxylase: ABTJ_00099.

## Arginine biosynthesis, ornithine => arginine (module M00844, complete in this genome)
1. Carbamoyl phosphate + L-Ornithine <=> L-Citrulline. Carbamoyl phosphate + L-Ornithine <=> Orthophosphate + L-Citrulline (R01398, EC 2.1.3.3). Catalysed by ornithine carbamoyltransferase: ABTJ_01607.
2. L-Citrulline + L-Aspartate <=> N-(L-Arginino)succinate. ATP + L-Citrulline + L-Aspartate <=> AMP + Diphosphate + N-(L-Arginino)succinate (R01954, EC 6.3.4.5). Catalysed by argininosuccinate synthase: ABTJ_02615.
3. N-(L-Arginino)succinate <=> L-Arginine + Fumarate. N-(L-Arginino)succinate <=> Fumarate + L-Arginine (R01086, EC 4.3.2.1). Catalysed by argininosuccinate lyase: ABTJ_03515.

## Cysteine biosynthesis, serine => cysteine (module M00021, complete in this genome)
1. L-Serine <=> O-Acetyl-L-serine. L-Serine + Acetyl-CoA <=> O-Acetyl-L-serine + CoA (R00586, EC 2.3.1.30). Catalysed by serine O-acetyltransferase: ABTJ_02208, ABTJ_02264.
2. O-Acetyl-L-serine + Hydrogen sulfide <=> L-Cysteine. O-Acetyl-L-serine + Hydrogen sulfide <=> L-Cysteine + Acetate (R00897, EC 2.5.1.47). Catalysed by cysteine synthase: ABTJ_03626.

## Glutathione biosynthesis, glutamate => glutathione (module M00118, complete in this genome)
1. L-Glutamate <=> gamma-L-Glutamyl-L-cysteine. ATP + L-Glutamate + L-Cysteine <=> ADP + Orthophosphate + gamma-L-Glutamyl-L-cysteine (R00894, EC 6.3.2.2). Catalysed by glutamate---cysteine ligase: ABTJ_00113.
2. gamma-L-Glutamyl-L-cysteine <=> Glutathione. ATP + gamma-L-Glutamyl-L-cysteine + Glycine <=> ADP + Orthophosphate + Glutathione (R00497, EC 6.3.2.3). Catalysed by glutathione synthase: ABTJ_00143.

## Anthranilate degradation, anthranilate => catechol (module M00637, complete in this genome)
1. Anthranilate <=> Catechol. Anthranilate + Oxygen + NADH + H+ <=> Catechol + Ammonia + CO2 + NAD+ (R00823, EC 1.14.12.1). Catalysed by anthranilate 1,2-dioxygenase (deaminating, decarboxylating) large subunit: ABTJ_01921; anthranilate 1,2-dioxygenase (deaminating, decarboxylating) small subunit: ABTJ_01922; anthranilate 1,2-dioxygenase reductase component: ABTJ_01923. Alternatively: Anthranilate + Oxygen + NADPH + H+ <=> Catechol + Ammonia + CO2 + NADP+ (R00825, EC 1.14.12.1). Catalysed by anthranilate 1,2-dioxygenase (deaminating, decarboxylating) large subunit: ABTJ_01921; anthranilate 1,2-dioxygenase (deaminating, decarboxylating) small subunit: ABTJ_01922; anthranilate 1,2-dioxygenase reductase component: ABTJ_01923.

## Phosphate acetyltransferase-acetate kinase pathway, acetyl-CoA => acetate (module M00579, complete in this genome)
1. Acetyl-CoA <=> Acetyl phosphate. Acetyl-CoA + Orthophosphate <=> CoA + Acetyl phosphate (R00230, EC 2.3.1.8). Catalysed by phosphate acetyltransferase: ABTJ_03292.
2. Acetyl phosphate <=> Acetate. ATP + Acetate <=> ADP + Acetyl phosphate (R00315, EC 2.7.2.1). Catalysed by acetate kinase: ABTJ_03291.

## Proline degradation, proline => glutamate (module M00970, complete in this genome)
1. L-Proline <=> (S)-1-Pyrroline-5-carboxylate. L-Proline + Quinone <=> (S)-1-Pyrroline-5-carboxylate + Hydroquinone (R01253, EC 1.5.5.2). Catalysed by RHH-type transcriptional regulator, proline utilization regulon repressor / proline dehydrogenase / delta 1-pyrroline-5-carboxylate dehydrogenase: ABTJ_02134.
2. (S)-1-Pyrroline-5-carboxylate <=> L-Glutamate 5-semialdehyde. L-Glutamate 5-semialdehyde <=> (S)-1-Pyrroline-5-carboxylate + H2O (R03314). Non-enzymatic.
3. L-Glutamate 5-semialdehyde <=> L-Glutamate. L-Glutamate 5-semialdehyde + NADP+ + H2O <=> L-Glutamate + NADPH + H+ (R13148, EC 1.2.1.88). Catalysed by RHH-type transcriptional regulator, proline utilization regulon repressor / proline dehydrogenase / delta 1-pyrroline-5-carboxylate dehydrogenase: ABTJ_02134.

## Methionine biosynthesis, aspartate => homoserine => methionine (module M00017, partly present)
1. L-Aspartate <=> 4-Phospho-L-aspartate. Reaction R00480 (ABTJ_02555), as in step 1 of module M00016.
2. 4-Phospho-L-aspartate <=> L-Aspartate 4-semialdehyde. Reaction R02291 (ABTJ_03347), as in step 2 of module M00016.
3. L-Aspartate 4-semialdehyde <=> L-Homoserine. Reaction R01773 (ABTJ_01962, ABTJ_03535), as in step 3 of module M00018. Alternatively: Reaction R01775 (ABTJ_01962, ABTJ_03535), as in step 3 of module M00018.
4. L-Homoserine <=> O-Succinyl-L-homoserine. Succinyl-CoA + L-Homoserine <=> CoA + O-Succinyl-L-homoserine (R01777, EC 2.3.1.46). Catalysed by homoserine O-acetyltransferase/O-succinyltransferase: ABTJ_03302.
5. O-Succinyl-L-homoserine <=> L-Cystathionine. Reaction R03260. No gene is listed for this step.
6. From the product of step 3: L-Homoserine <=> O-Phospho-L-homoserine. Reaction R01771 (ABTJ_00689, ABTJ_00245), as in step 4 of module M00018.
7. O-Phospho-L-homoserine <=> L-Cystathionine. Reaction R13363. No gene is listed for this step.
8. L-Cystathionine <=> L-Homocysteine. L-Cystathionine + H2O <=> L-Homocysteine + Ammonia + Pyruvate (R01286, EC 4.4.1.13). Catalysed by cysteine-S-conjugate beta-lyase: ABTJ_00408.
9. L-Homocysteine <=> L-Methionine. 5-Methyltetrahydrofolate + L-Homocysteine <=> Tetrahydrofolate + L-Methionine (R00946, EC 2.1.1.13). Catalysed by 5-methyltetrahydrofolate--homocysteine methyltransferase: ABTJ_02839. Alternatively: 5-Methyltetrahydropteroyltri-L-glutamate + L-Homocysteine <=> Tetrahydropteroyltri-L-glutamate + L-Methionine (R04405, EC 2.1.1.14). Catalysed by 5-methyltetrahydropteroyltriglutamate--homocysteine methyltransferase: ABTJ_03095.

## Reductive citrate cycle (Arnon-Buchanan cycle) (module M00173, partly present)
1. Acetyl-CoA <=> Pyruvate. Reaction R01196 or R10866. No gene is listed for this step.
2. Pyruvate <=> Phosphoenolpyruvate. ATP + Pyruvate + H2O <=> AMP + Phosphoenolpyruvate + Orthophosphate (R00199, EC 2.7.9.2). Catalysed by pyruvate, water dikinase: ABTJ_01377.
3. Phosphoenolpyruvate <=> Oxaloacetate. Orthophosphate + Oxaloacetate <=> H2O + Phosphoenolpyruvate + CO2 (R00345, EC 4.1.1.31). Catalysed by phosphoenolpyruvate carboxylase: ABTJ_00032.
4. Oxaloacetate <=> (S)-Malate. Reaction R00342 (ABTJ_00472), as in step 10 of module M00009.
5. (S)-Malate <=> Fumarate. Reaction R01082 (ABTJ_03293, ABTJ_01598), as in step 9 of module M00009.
6. Fumarate <=> Succinate. Reaction R02164 (ABTJ_00754, ABTJ_00755, ABTJ_00752, ABTJ_00753), as in step 8 of module M00009.
7. Succinate <=> Succinyl-CoA. Reaction R00405 (ABTJ_00760, ABTJ_00759), as in step 7 of module M00009.
8. Succinyl-CoA <=> 2-Oxoglutarate. Reaction R01197. No gene is listed for this step.
9. 2-Oxoglutarate <=> Isocitrate. Reaction R00267 (ABTJ_01028, ABTJ_01030), as in step 3 of module M00009.
10. Isocitrate <=> cis-Aconitate. Reaction R01900 (ABTJ_03223, ABTJ_01414), as in step 2 of module M00009.
11. cis-Aconitate <=> Citrate. Reaction R01325 (ABTJ_03223, ABTJ_01414), as in step 2 of module M00009.
12. Citrate <=> (3S)-Citryl-CoA. Reaction R01322. No gene is listed for this step.
13. (3S)-Citryl-CoA <=> Oxaloacetate + Acetyl-CoA. Reaction R00354. No gene is listed for this step.

## Phenylacetate degradation, phenylaxetate => acetyl-CoA/succinyl-CoA (module M00878, partly present)
1. Phenylacetic acid <=> Phenylacetyl-CoA. ATP + Phenylacetic acid + CoA <=> AMP + Diphosphate + Phenylacetyl-CoA (R02539, EC 6.2.1.30). Catalysed by phenylacetate-CoA ligase: ABTJ_02362.
2. Phenylacetyl-CoA <=> 2-(1,2-Epoxy-1,2-dihydrophenyl)acetyl-CoA. Phenylacetyl-CoA + Oxygen + NADPH + H+ <=> 2-(1,2-Epoxy-1,2-dihydrophenyl)acetyl-CoA + H2O + NADP+ (R09838, EC 1.14.13.149). Catalysed by ring-1,2-phenylacetyl-CoA epoxidase subunit PaaA: ABTJ_02371; ring-1,2-phenylacetyl-CoA epoxidase subunit PaaB: ABTJ_02370; ring-1,2-phenylacetyl-CoA epoxidase subunit PaaC: ABTJ_02369; ring-1,2-phenylacetyl-CoA epoxidase subunit PaaD: ABTJ_02368; ring-1,2-phenylacetyl-CoA epoxidase subunit PaaE: ABTJ_02367.
3. 2-(1,2-Epoxy-1,2-dihydrophenyl)acetyl-CoA <=> 2-Oxepin-2(3H)-ylideneacetyl-CoA (R09837, EC 5.3.3.18). Catalysed by 2-(1,2-epoxy-1,2-dihydrophenyl)acetyl-CoA isomerase: ABTJ_02365.
4. 2-Oxepin-2(3H)-ylideneacetyl-CoA <=> 3-Oxo-5,6-dehydrosuberyl-CoA semialdehyde. 2-Oxepin-2(3H)-ylideneacetyl-CoA + H2O <=> 3-Oxo-5,6-dehydrosuberyl-CoA semialdehyde (R09836, EC 3.3.2.12). Catalysed by oxepin-CoA hydrolase / 3-oxo-5,6-dehydrosuberyl-CoA semialdehyde dehydrogenase: ABTJ_02372.
5. 3-Oxo-5,6-dehydrosuberyl-CoA semialdehyde <=> 3-Oxo-5,6-dehydrosuberyl-CoA. 3-Oxo-5,6-dehydrosuberyl-CoA semialdehyde + NADP+ + H2O <=> 3-Oxo-5,6-dehydrosuberyl-CoA + NADPH + H+ (R09820, EC 1.2.1.91). Catalysed by oxepin-CoA hydrolase / 3-oxo-5,6-dehydrosuberyl-CoA semialdehyde dehydrogenase: ABTJ_02372.
6. 3-Oxo-5,6-dehydrosuberyl-CoA <=> 5-Carboxy-2-pentenoyl-CoA. 3-Oxo-5,6-dehydrosuberyl-CoA + CoA <=> 5-Carboxy-2-pentenoyl-CoA + Acetyl-CoA (R09839, EC 2.3.1.223). Catalysed by 2-(1,2-epoxy-1,2-dihydrophenyl)acetyl-CoA isomerase: ABTJ_02365.
7. 5-Carboxy-2-pentenoyl-CoA <=> (3S)-3-Hydroxyadipyl-CoA. 5-Carboxy-2-pentenoyl-CoA + H2O <=> (3S)-3-Hydroxyadipyl-CoA (R06942, EC 4.2.1.17). Catalysed by enoyl-CoA hydratase: ABTJ_02317, ABTJ_02366, ABTJ_03704; 3-hydroxyacyl-CoA dehydrogenase / enoyl-CoA hydratase / 3-hydroxybutyryl-CoA epimerase: ABTJ_00604; 3-hydroxyacyl-CoA dehydrogenase / enoyl-CoA hydratase / 3-hydroxybutyryl-CoA epimerase / enoyl-CoA isomerase: ABTJ_03469.
8. (3S)-3-Hydroxyadipyl-CoA <=> 3-Oxoadipyl-CoA. (3S)-3-Hydroxyadipyl-CoA + NAD+ <=> 3-Oxoadipyl-CoA + NADH + H+ (R06941, EC 1.1.1.157, 1.1.1.35). Catalysed by 3-hydroxybutyryl-CoA dehydrogenase: ABTJ_02319, ABTJ_02364; 3-hydroxyacyl-CoA dehydrogenase / enoyl-CoA hydratase / 3-hydroxybutyryl-CoA epimerase: ABTJ_00604; 3-hydroxyacyl-CoA dehydrogenase / enoyl-CoA hydratase / 3-hydroxybutyryl-CoA epimerase / enoyl-CoA isomerase: ABTJ_03469.
9. 3-Oxoadipyl-CoA <=> Succinyl-CoA. Succinyl-CoA + Acetyl-CoA <=> CoA + 3-Oxoadipyl-CoA (R00829, EC 2.3.1.16). Catalysed by acetyl-CoA acyltransferase: ABTJ_03470.

## Riboflavin biosynthesis, plants and bacteria, GTP => riboflavin/FMN/FAD (module M00125, partly present)
1. GTP <=> 2,5-Diamino-6-(5-phospho-D-ribosylamino)pyrimidin-4(3H)-one. GTP + 4 H2O <=> Formate + 2,5-Diamino-6-(5-phospho-D-ribosylamino)pyrimidin-4(3H)-one + 2 Orthophosphate (R00425, EC 3.5.4.25). Catalysed by GTP cyclohydrolase II: ABTJ_00384; 3,4-dihydroxy 2-butanone 4-phosphate synthase / GTP cyclohydrolase II: ABTJ_00091.
2. 2,5-Diamino-6-(5-phospho-D-ribosylamino)pyrimidin-4(3H)-one <=> 5-Amino-6-(5'-phosphoribosylamino)uracil. 2,5-Diamino-6-(5-phospho-D-ribosylamino)pyrimidin-4(3H)-one + H2O <=> 5-Amino-6-(5'-phosphoribosylamino)uracil + Ammonia (R03459, EC 3.5.4.26). Catalysed by diaminohydroxyphosphoribosylaminopyrimidine deaminase / 5-amino-6-(5-phosphoribosylamino)uracil reductase: ABTJ_03551.
3. 5-Amino-6-(5'-phosphoribosylamino)uracil <=> 5-Amino-6-(5'-phospho-D-ribitylamino)uracil. 5-Amino-6-(5'-phospho-D-ribitylamino)uracil + NADP+ <=> 5-Amino-6-(5'-phosphoribosylamino)uracil + NADPH + H+ (R03458, EC 1.1.1.193). Catalysed by diaminohydroxyphosphoribosylaminopyrimidine deaminase / 5-amino-6-(5-phosphoribosylamino)uracil reductase: ABTJ_03551.
4. 5-Amino-6-(5'-phospho-D-ribitylamino)uracil <=> 5-Amino-6-(1-D-ribitylamino)uracil. Reaction R07280. No gene is listed for this step.
5. New starting compound: D-Ribulose 5-phosphate <=> L-3,4-Dihydroxybutan-2-one 4-phosphate. D-Ribulose 5-phosphate <=> L-3,4-Dihydroxybutan-2-one 4-phosphate + Formate (R07281, EC 4.1.99.12). Catalysed by 3,4-dihydroxy 2-butanone 4-phosphate synthase: ABTJ_02990; 3,4-dihydroxy 2-butanone 4-phosphate synthase / GTP cyclohydrolase II: ABTJ_00091.
6. 5-Amino-6-(1-D-ribitylamino)uracil + L-3,4-Dihydroxybutan-2-one 4-phosphate <=> 6,7-Dimethyl-8-(D-ribityl)lumazine. 5-Amino-6-(1-D-ribitylamino)uracil + L-3,4-Dihydroxybutan-2-one 4-phosphate <=> 6,7-Dimethyl-8-(D-ribityl)lumazine + 2 H2O + Orthophosphate (R04457, EC 2.5.1.78). Catalysed by 6,7-dimethyl-8-ribityllumazine synthase: ABTJ_00090.
7. 6,7-Dimethyl-8-(D-ribityl)lumazine <=> Riboflavin. 2 6,7-Dimethyl-8-(D-ribityl)lumazine <=> Riboflavin + 5-Amino-6-(1-D-ribitylamino)uracil (R00066, EC 2.5.1.9). Catalysed by riboflavin synthase: ABTJ_03549.
8. Riboflavin <=> FMN. ATP + Riboflavin <=> ADP + FMN (R00549, EC 2.7.1.26). Catalysed by riboflavin kinase / FMN adenylyltransferase: ABTJ_03792.
9. FMN <=> FAD. ATP + FMN <=> Diphosphate + FAD (R00161, EC 2.7.7.2). Catalysed by riboflavin kinase / FMN adenylyltransferase: ABTJ_03792.

## KDO2-lipid A biosynthesis, Raetz pathway, LpxL-LpxM type (module M00060, partly present)
1. UDP-N-acetyl-alpha-D-glucosamine <=> UDP-3-O-(3-hydroxytetradecanoyl)-N-acetylglucosamine. (3R)-3-Hydroxytetradecanoyl-[acyl-carrier protein] + UDP-N-acetyl-alpha-D-glucosamine <=> Acyl-carrier protein + UDP-3-O-(3-hydroxytetradecanoyl)-N-acetylglucosamine (R04567, EC 2.3.1.129). Catalysed by UDP-N-acetylglucosamine acyltransferase: ABTJ_01622.
2. UDP-3-O-(3-hydroxytetradecanoyl)-N-acetylglucosamine <=> UDP-3-O-(3-hydroxytetradecanoyl)-D-glucosamine. UDP-3-O-(3-hydroxytetradecanoyl)-N-acetylglucosamine + H2O <=> UDP-3-O-(3-hydroxytetradecanoyl)-D-glucosamine + Acetate (R04587, EC 3.5.1.108). Catalysed by UDP-3-O-[3-hydroxymyristoyl] N-acetylglucosamine deacetylase: ABTJ_00150.
3. UDP-3-O-(3-hydroxytetradecanoyl)-D-glucosamine <=> UDP-2,3-bis(3-hydroxytetradecanoyl)glucosamine. UDP-3-O-(3-hydroxytetradecanoyl)-D-glucosamine + (3R)-3-Hydroxytetradecanoyl-[acyl-carrier protein] <=> UDP-2,3-bis(3-hydroxytetradecanoyl)glucosamine + Acyl-carrier protein (R04550, EC 2.3.1.191). Catalysed by UDP-3-O-[3-hydroxymyristoyl] glucosamine N-acyltransferase: ABTJ_01620.
4. UDP-2,3-bis(3-hydroxytetradecanoyl)glucosamine <=> Lipid X. Reaction R04549. No gene is listed for this step.
5. UDP-2,3-bis(3-hydroxytetradecanoyl)glucosamine + Lipid X <=> Lipid A disaccharide. UDP-2,3-bis(3-hydroxytetradecanoyl)glucosamine + Lipid X <=> UDP + Lipid A disaccharide (R04606, EC 2.4.1.182). Catalysed by lipid-A-disaccharide synthase: ABTJ_02010.
6. Lipid A disaccharide <=> 2,3,2'3'-Tetrakis(3-hydroxytetradecanoyl)-D-glucosaminyl-1,6-beta-D-glucosamine 1,4'-bisphosphate. ATP + Lipid A disaccharide <=> ADP + 2,3,2'3'-Tetrakis(3-hydroxytetradecanoyl)-D-glucosaminyl-1,6-beta-D-glucosamine 1,4'-bisphosphate (R04657, EC 2.7.1.130). Catalysed by tetraacyldisaccharide 4'-kinase: ABTJ_02105.
7. 2,3,2'3'-Tetrakis(3-hydroxytetradecanoyl)-D-glucosaminyl-1,6-beta-D-glucosamine 1,4'-bisphosphate <=> 3-Deoxy-D-manno-octulosonyl-lipid IV(A). 2,3,2'3'-Tetrakis(3-hydroxytetradecanoyl)-D-glucosaminyl-1,6-beta-D-glucosamine 1,4'-bisphosphate + CMP-3-deoxy-D-manno-octulosonate <=> 3-Deoxy-D-manno-octulosonyl-lipid IV(A) + CMP (R04658, EC 2.4.99.12). Catalysed by 3-deoxy-D-manno-octulosonic-acid transferase: ABTJ_00172.
8. 3-Deoxy-D-manno-octulosonyl-lipid IV(A) <=> KDO2-lipid IVA. 3-Deoxy-D-manno-octulosonyl-lipid IV(A) + CMP-3-deoxy-D-manno-octulosonate <=> KDO2-lipid IVA + CMP (R05074, EC 2.4.99.13). Catalysed by 3-deoxy-D-manno-octulosonic-acid transferase: ABTJ_00172.
9. KDO2-lipid IVA <=> Lauroyl-KDO2-lipid IV(A). Dodecanoyl-[acyl-carrier protein] + KDO2-lipid IVA <=> Lauroyl-KDO2-lipid IV(A) + Acyl-carrier protein (R05146, EC 2.3.1.241). Catalysed by Kdo2-lipid IVA lauroyltransferase/acyltransferase: ABTJ_00863, ABTJ_02461, ABTJ_03343.
10. Lauroyl-KDO2-lipid IV(A) <=> KDO2-lipid A. Reaction R05075. No gene is listed for this step.

## Pentose phosphate pathway (Pentose phosphate cycle) (module M00004, partly present)
1. beta-D-Glucose 6-phosphate <=> D-Glucono-1,5-lactone 6-phosphate. Reaction R02736 or R10907. No gene is listed for this step.
2. D-Glucono-1,5-lactone 6-phosphate <=> 6-Phospho-D-gluconate. D-Glucono-1,5-lactone 6-phosphate + H2O <=> 6-Phospho-D-gluconate (R02035, EC 3.1.1.31). Catalysed by 6-phosphogluconolactonase: ABTJ_01498.
3. 6-Phospho-D-gluconate <=> D-Ribulose 5-phosphate. Reaction R01528 or R10221. No gene is listed for this step.
4. D-Ribulose 5-phosphate <=> D-Xylulose 5-phosphate. Reaction R01529 (ABTJ_03128, ABTJ_03698), as in step 4 of module M00007.
5. From the product of step 3: D-Ribulose 5-phosphate <=> D-Ribose 5-phosphate. Reaction R01056 (ABTJ_01683), as in step 5 of module M00007.
6. D-Ribose 5-phosphate + D-Xylulose 5-phosphate <=> Sedoheptulose 7-phosphate + D-Glyceraldehyde 3-phosphate. Reaction R01641 (ABTJ_02142, ABTJ_02840, ABTJ_02841), as in step 3 of module M00007.
7. Sedoheptulose 7-phosphate + D-Glyceraldehyde 3-phosphate <=> D-Erythrose 4-phosphate + D-Fructose 6-phosphate. Reaction R08575 (ABTJ_01484), as in step 2 of module M00007.
8. D-Erythrose 4-phosphate + D-Xylulose 5-phosphate <=> D-Fructose 6-phosphate + D-Glyceraldehyde 3-phosphate. Reaction R01067 (ABTJ_02142, ABTJ_02840, ABTJ_02841), as in step 1 of module M00007.
9. D-Fructose 6-phosphate <=> alpha-D-Glucose 6-phosphate. alpha-D-Glucose 6-phosphate <=> D-Fructose 6-phosphate (R13199, EC 5.3.1.9). Catalysed by glucose-6-phosphate isomerase: ABTJ_03745.
10. alpha-D-Glucose 6-phosphate <=> beta-D-Glucose 6-phosphate (R02739, EC 5.3.1.9). Catalysed by glucose-6-phosphate isomerase: ABTJ_03745.

## Ubiquinone biosynthesis, prokaryotes, chorismate (+ polyprenyl-PP) => ubiquinol (module M00117, partly present)
1. Chorismate <=> 4-Hydroxybenzoate. 4-Hydroxybenzoate + Pyruvate <=> Chorismate (R01302, EC 4.1.3.40). Catalysed by chorismate lyase: ABTJ_01165.
2. 4-Hydroxybenzoate + all-trans-Polyprenyl diphosphate <=> 4-Hydroxy-3-polyprenylbenzoate. all-trans-Polyprenyl diphosphate + 4-Hydroxybenzoate <=> 4-Hydroxy-3-polyprenylbenzoate + Diphosphate (R05000, EC 2.5.1.39). Catalysed by 4-hydroxybenzoate polyprenyltransferase: ABTJ_01166.
3. 4-Hydroxy-3-polyprenylbenzoate <=> 2-Polyprenylphenol. Reaction R04985. No gene is listed for this step.
4. 2-Polyprenylphenol <=> 2-Polyprenyl-6-hydroxyphenol. 2-Polyprenylphenol + NADPH + H+ + Oxygen <=> 2-Polyprenyl-6-hydroxyphenol + NADP+ + H2O (R08768, EC 1.14.13.240). Catalysed by 2-polyprenylphenol 6-hydroxylase: ABTJ_02640.
5. 2-Polyprenyl-6-hydroxyphenol <=> 2-Polyprenyl-6-methoxyphenol. 2-Polyprenyl-6-hydroxyphenol + S-Adenosyl-L-methionine <=> 2-Polyprenyl-6-methoxyphenol + S-Adenosyl-L-homocysteine (R08769, EC 2.1.1.222). Catalysed by 2-polyprenyl-6-hydroxyphenyl methylase / 3-demethylubiquinone-9 3-methyltransferase: ABTJ_03778.
6. 2-Polyprenyl-6-methoxyphenol <=> 2-Methoxy-6-all-trans-polyprenyl-1,4-benzoquinol. 2-Polyprenyl-6-methoxyphenol + Oxygen <=> 2-Methoxy-6-all-trans-polyprenyl-1,4-benzoquinol + H2O (R12658, EC 1.14.13.-). Catalysed by 2-octaprenyl-6-methoxyphenol hydroxylase: ABTJ_02641.
7. 2-Methoxy-6-all-trans-polyprenyl-1,4-benzoquinol <=> 5-Methoxy-2-methyl-3-(all-trans-polyprenyl)benzene-1,4-diol. S-Adenosyl-L-methionine + 2-Methoxy-6-all-trans-polyprenyl-1,4-benzoquinol <=> S-Adenosyl-L-homocysteine + 5-Methoxy-2-methyl-3-(all-trans-polyprenyl)benzene-1,4-diol (R09737, EC 2.1.1.201). Catalysed by demethylmenaquinone methyltransferase / 2-methoxy-6-polyprenyl-1,4-benzoquinol methylase: ABTJ_03423.
8. 5-Methoxy-2-methyl-3-(all-trans-polyprenyl)benzene-1,4-diol <=> 3-Demethylubiquinol. 5-Methoxy-2-methyl-3-(all-trans-polyprenyl)benzene-1,4-diol + Reduced acceptor + Oxygen <=> 3-Demethylubiquinol + Acceptor + H2O (R12067, EC 1.14.99.60). Catalysed by 3-demethoxyubiquinol 3-hydroxylase: ABTJ_01409.
9. 3-Demethylubiquinol <=> Ubiquinol. S-Adenosyl-L-methionine + 3-Demethylubiquinol <=> S-Adenosyl-L-homocysteine + Ubiquinol (R12657, EC 2.1.1.64). Catalysed by 2-polyprenyl-6-hydroxyphenyl methylase / 3-demethylubiquinone-9 3-methyltransferase: ABTJ_03778.

## C5 isoprenoid biosynthesis, non-mevalonate pathway (module M00096, partly present)
1. D-Glyceraldehyde 3-phosphate + Pyruvate <=> 1-Deoxy-D-xylulose 5-phosphate. Pyruvate + D-Glyceraldehyde 3-phosphate <=> 1-Deoxy-D-xylulose 5-phosphate + CO2 (R05636, EC 2.2.1.7). Catalysed by 1-deoxy-D-xylulose-5-phosphate synthase: ABTJ_00385.
2. 1-Deoxy-D-xylulose 5-phosphate <=> 2-C-Methyl-D-erythritol 4-phosphate. 2-C-Methyl-D-erythritol 4-phosphate + NADP+ <=> 1-Deoxy-D-xylulose 5-phosphate + NADPH + H+ (R05688, EC 1.1.1.267). Catalysed by 1-deoxy-D-xylulose-5-phosphate reductoisomerase: ABTJ_01616.
3. 2-C-Methyl-D-erythritol 4-phosphate <=> 4-(Cytidine 5'-diphospho)-2-C-methyl-D-erythritol. 2-C-Methyl-D-erythritol 4-phosphate + CTP <=> 4-(Cytidine 5'-diphospho)-2-C-methyl-D-erythritol + Diphosphate (R05633, EC 2.7.7.60). Catalysed by 2-C-methyl-D-erythritol 4-phosphate cytidylyltransferase: ABTJ_01705.
4. 4-(Cytidine 5'-diphospho)-2-C-methyl-D-erythritol <=> 2-Phospho-4-(cytidine 5'-diphospho)-2-C-methyl-D-erythritol. 4-(Cytidine 5'-diphospho)-2-C-methyl-D-erythritol + ATP <=> 2-Phospho-4-(cytidine 5'-diphospho)-2-C-methyl-D-erythritol + ADP (R05634, EC 2.7.1.148). Catalysed by 4-diphosphocytidyl-2-C-methyl-D-erythritol kinase: ABTJ_02978.
5. 2-Phospho-4-(cytidine 5'-diphospho)-2-C-methyl-D-erythritol <=> 2-C-Methyl-D-erythritol 2,4-cyclodiphosphate. 2-Phospho-4-(cytidine 5'-diphospho)-2-C-methyl-D-erythritol <=> 2-C-Methyl-D-erythritol 2,4-cyclodiphosphate + CMP (R05637, EC 4.6.1.12). Catalysed by 2-C-methyl-D-erythritol 2,4-cyclodiphosphate synthase: ABTJ_01605.
6. 2-C-Methyl-D-erythritol 2,4-cyclodiphosphate <=> 1-Hydroxy-2-methyl-2-butenyl 4-diphosphate. 2-C-Methyl-D-erythritol 2,4-cyclodiphosphate + 2 Reduced ferredoxin <=> 1-Hydroxy-2-methyl-2-butenyl 4-diphosphate + H2O + 2 Oxidized ferredoxin (R08689, EC 1.17.7.1). Catalysed by (E)-4-hydroxy-3-methylbut-2-enyl-diphosphate synthase: ABTJ_03273. Alternatively: 1-Hydroxy-2-methyl-2-butenyl 4-diphosphate + H2O + Oxidized flavodoxin <=> 2-C-Methyl-D-erythritol 2,4-cyclodiphosphate + Reduced flavodoxin (R10859, EC 1.17.7.3). Catalysed by (E)-4-hydroxy-3-methylbut-2-enyl-diphosphate synthase: ABTJ_03273.
7. 1-Hydroxy-2-methyl-2-butenyl 4-diphosphate <=> Isopentenyl diphosphate. 1-Hydroxy-2-methyl-2-butenyl 4-diphosphate + 2 Reduced ferredoxin + 2 H+ <=> Isopentenyl diphosphate + 2 Oxidized ferredoxin + H2O (R05884, EC 1.17.7.4). Catalysed by 4-hydroxy-3-methylbut-2-en-1-yl diphosphate reductase: ABTJ_00321.
8. Isopentenyl diphosphate <=> Dimethylallyl diphosphate. Reaction R01123. No gene is listed for this step.

## Cobalamin biosynthesis, cobyrinate a,c-diamide => cobalamin (module M00122, partly present)
1. Cob(II)yrinate a,c diamide <=> Adenosyl cobyrinate a,c diamide. 2 ATP + 2 Cob(II)yrinate a,c diamide + [Reduced NADPH---hemoprotein reductase] <=> 2 Triphosphate + 2 Adenosyl cobyrinate a,c diamide + [Oxidized NADPH---hemoprotein reductase] (R12184, EC 2.5.1.17). Catalysed by cob(I)alamin adenosyltransferase: ABTJ_00579.
2. Adenosyl cobyrinate a,c diamide <=> Adenosyl cobyrinate hexaamide. Reaction R05225. No gene is listed for this step.
3. Adenosyl cobyrinate hexaamide <=> Adenosyl cobinamide. Reaction R07302. No gene is listed for this step.
4. Adenosyl cobinamide <=> Adenosyl cobinamide phosphate. Adenosyl cobinamide + ATP <=> Adenosyl cobinamide phosphate + ADP (R05221, EC 2.7.1.156). Catalysed by adenosylcobinamide kinase / adenosylcobinamide-phosphate guanylyltransferase: ABTJ_02021. Alternatively: Adenosyl cobinamide + GTP <=> Adenosyl cobinamide phosphate + GDP (R06558, EC 2.7.1.156). Catalysed by adenosylcobinamide kinase / adenosylcobinamide-phosphate guanylyltransferase: ABTJ_02021.
5. Adenosyl cobinamide phosphate <=> Adenosine-GDP-cobinamide. Adenosyl cobinamide phosphate + GTP <=> Adenosine-GDP-cobinamide + Diphosphate (R05222, EC 2.7.7.62). Catalysed by adenosylcobinamide kinase / adenosylcobinamide-phosphate guanylyltransferase: ABTJ_02021.
6. New starting compound: Dimethylbenzimidazole <=> N1-(5-Phospho-alpha-D-ribosyl)-5,6-dimethylbenzimidazole. Nicotinate D-ribonucleotide + Dimethylbenzimidazole <=> Nicotinate + N1-(5-Phospho-alpha-D-ribosyl)-5,6-dimethylbenzimidazole + H+ (R04148, EC 2.4.2.21). Catalysed by nicotinate-nucleotide--dimethylbenzimidazole phosphoribosyltransferase: ABTJ_02020.
7. N1-(5-Phospho-alpha-D-ribosyl)-5,6-dimethylbenzimidazole <=> alpha-Ribazole. N1-(5-Phospho-alpha-D-ribosyl)-5,6-dimethylbenzimidazole + H2O <=> alpha-Ribazole + Orthophosphate (R04594, EC 3.1.3.73). Catalysed by alpha-ribazole phosphatase: ABTJ_02019.
8. Adenosine-GDP-cobinamide + alpha-Ribazole <=> Cobamide coenzyme. Cobamide coenzyme + GMP <=> Adenosine-GDP-cobinamide + alpha-Ribazole (R05223, EC 2.7.8.26). Catalysed by adenosylcobinamide-GDP ribazoletransferase: ABTJ_02017.

## De novo pyrimidine biosynthesis, glutamine (+ PRPP) => UMP (module M00051, partly present)
1. L-Glutamine <=> Carbamoyl phosphate. 2 ATP + L-Glutamine + HCO3- + H2O <=> 2 ADP + Orthophosphate + L-Glutamate + Carbamoyl phosphate (R00575, EC 6.3.5.5). Catalysed by carbamoyl-phosphate synthase large subunit: ABTJ_00780; carbamoyl-phosphate synthase small subunit: ABTJ_00781.
2. Carbamoyl phosphate <=> N-Carbamoyl-L-aspartate. Carbamoyl phosphate + L-Aspartate <=> Orthophosphate + N-Carbamoyl-L-aspartate (R01397, EC 2.1.3.2). Catalysed by aspartate carbamoyltransferase catalytic subunit: ABTJ_02536.
3. N-Carbamoyl-L-aspartate <=> (S)-Dihydroorotate. (S)-Dihydroorotate + H2O <=> N-Carbamoyl-L-aspartate (R01993, EC 3.5.2.3). Catalysed by dihydroorotase: ABTJ_02535, ABTJ_02617.
4. (S)-Dihydroorotate <=> Orotate. (S)-Dihydroorotate + Quinone <=> Orotate + Hydroquinone (R01868, EC 1.3.5.2). Catalysed by dihydroorotate dehydrogenase: ABTJ_01264.
5. Orotate + 5-Phospho-alpha-D-ribose 1-diphosphate <=> Orotidine 5'-phosphate. Orotidine 5'-phosphate + Diphosphate <=> Orotate + 5-Phospho-alpha-D-ribose 1-diphosphate (R01870, EC 2.4.2.10). Catalysed by orotate phosphoribosyltransferase: ABTJ_00140.
6. Orotidine 5'-phosphate <=> UMP. Orotidine 5'-phosphate <=> UMP + CO2 (R00965, EC 4.1.1.23). Catalysed by orotidine-5'-phosphate decarboxylase: ABTJ_02085.

## Leucine degradation, leucine => acetoacetate + acetyl-CoA (module M00036, partly present)
1. L-Leucine <=> 4-Methyl-2-oxopentanoate. L-Leucine + 2-Oxoglutarate <=> 4-Methyl-2-oxopentanoate + L-Glutamate (R01090, EC 2.6.1.42). Catalysed by branched-chain amino acid aminotransferase: ABTJ_00550.
2. 4-Methyl-2-oxopentanoate + Enzyme N6-(lipoyl)lysine => [Dihydrolipoyllysine-residue (2-methylpropanoyl)transferase] S-(3-methylbutanoyl)dihydrolipoyllysine. Reaction R07601 then R07602. No gene is listed for this step.
3. [Dihydrolipoyllysine-residue (2-methylpropanoyl)transferase] S-(3-methylbutanoyl)dihydrolipoyllysine <=> 3-Methylbutanoyl-CoA + Enzyme N6-(dihydrolipoyl)lysine. Reaction R04097. No gene is listed for this step.
4. Enzyme N6-(dihydrolipoyl)lysine <=> Enzyme N6-(lipoyl)lysine. Reaction R07618 (ABTJ_00519, ABTJ_00758, ABTJ_01970), as in step 6 of module M00009.
5. From the product of step 3: 3-Methylbutanoyl-CoA <=> 3-Methylcrotonyl-CoA. 3-Methylbutanoyl-CoA + FAD <=> 3-Methylcrotonyl-CoA + FADH2 (R04095, EC 1.3.8.4, 1.3.8.7). Catalysed by acyl-CoA dehydrogenase: ABTJ_00487, ABTJ_01725, ABTJ_01763, ABTJ_02040; isovaleryl-CoA dehydrogenase: ABTJ_02301.
6. 3-Methylcrotonyl-CoA <=> 3-Methylglutaconyl-CoA. ATP + 3-Methylcrotonyl-CoA + HCO3- <=> ADP + Orthophosphate + 3-Methylglutaconyl-CoA (R04138, EC 6.4.1.4). Catalysed by 3-methylcrotonyl-CoA carboxylase alpha subunit: ABTJ_02304; 3-methylcrotonyl-CoA carboxylase beta subunit: ABTJ_02302.
7. 3-Methylglutaconyl-CoA <=> (S)-3-Hydroxy-3-methylglutaryl-CoA. (S)-3-Hydroxy-3-methylglutaryl-CoA <=> 3-Methylglutaconyl-CoA + H2O (R02085, EC 4.2.1.18). Catalysed by methylglutaconyl-CoA hydratase: ABTJ_02303.
8. (S)-3-Hydroxy-3-methylglutaryl-CoA <=> Acetoacetate. (S)-3-Hydroxy-3-methylglutaryl-CoA <=> Acetyl-CoA + Acetoacetate (R01360, EC 4.1.3.4). Catalysed by hydroxymethylglutaryl-CoA lyase: ABTJ_02305.

## NAD biosynthesis, aspartate => quinolinate => NAD (module M00115, partly present)
1. L-Aspartate <=> Iminoaspartate. L-Aspartate + Oxygen <=> Iminoaspartate + Hydrogen peroxide (R00481, EC 1.4.3.16). Catalysed by L-aspartate oxidase: ABTJ_00912. Alternatively: L-Aspartate + NAD+ <=> Iminoaspartate + NADH + H+ (R07410, EC 1.4.1.21). Catalysed by aspartate dehydrogenase: ABTJ_02855. Alternatively: L-Aspartate + NADP+ <=> Iminoaspartate + NADPH + H+ (R07407, EC 1.4.1.21). Catalysed by aspartate dehydrogenase: ABTJ_02855.
2. Iminoaspartate <=> Quinolinate. Quinolinate + 2 H2O + Orthophosphate <=> Iminoaspartate + Glycerone phosphate (R04292, EC 2.5.1.72). Catalysed by quinolinate synthase: ABTJ_03119.
3. Quinolinate <=> Nicotinate D-ribonucleotide. Nicotinate D-ribonucleotide + Diphosphate + CO2 <=> Quinolinate + 5-Phospho-alpha-D-ribose 1-diphosphate (R03348, EC 2.4.2.19). Catalysed by nicotinate-nucleotide pyrophosphorylase (carboxylating): ABTJ_03769.
